Fatty acid metabolism - Candidatus Nitrospira neomarina
KEGG pathway nneo01212
Organism: Candidatus Nitrospira neomarina (Prokaryotes > Bacteria > Nitrospirota > Nitrospira)
Derived from the reference map by orthology, which does not show that the pathway is active here.
Only part of this genome's gene assignments is listed here.
Class: Pathway map

[Fatty acid biosynthesis, elongation (module M00083, complete in this genome)]
(1) Acetyl-[acyl-carrier protein] + Malonyl-[acyl-carrier protein] => Acetoacetyl-[acp]. Acetyl-[acyl-carrier protein] + Malonyl-[acyl-carrier protein] <=> Acetoacetyl-[acp] + CO2 + Acyl-carrier protein (R04355, EC 2.3.1.179). Catalysed by 3-oxoacyl-[acyl-carrier-protein] synthase II: fabF (PQG83_08100), fabF (PQG83_17940).
(2) Acetoacetyl-[acp] => (3R)-3-Hydroxybutanoyl-[acyl-carrier protein]. (3R)-3-Hydroxybutanoyl-[acyl-carrier protein] + NADP+ <=> Acetoacetyl-[acp] + NADPH + H+ (R04533, EC 1.1.1.100). Catalysed by 3-oxoacyl-[acyl-carrier protein] reductase: PQG83_08225, PQG83_15900, fabG (PQG83_17930).
(3) (3R)-3-Hydroxybutanoyl-[acyl-carrier protein] => But-2-enoyl-[acyl-carrier protein]. (3R)-3-Hydroxybutanoyl-[acyl-carrier protein] <=> But-2-enoyl-[acyl-carrier protein] + H2O (R04428, EC 4.2.1.59). Catalysed by 3-hydroxyacyl-[acyl-carrier-protein] dehydratase: fabZ (PQG83_03645).
(4) But-2-enoyl-[acyl-carrier protein] => Butyryl-[acp]. Reaction R04429 or R04430.
(5) Butyryl-[acp] + Malonyl-[acyl-carrier protein] => 3-Oxohexanoyl-[acp]. Butyryl-[acp] + Malonyl-[acyl-carrier protein] <=> 3-Oxohexanoyl-[acp] + CO2 + Acyl-carrier protein (R04952, EC 2.3.1.179). Catalysed by 3-oxoacyl-[acyl-carrier-protein] synthase II: fabF.
(6) 3-Oxohexanoyl-[acp] => (3R)-3-Hydroxyhexanoyl-[acyl-carrier protein]. (3R)-3-Hydroxyhexanoyl-[acyl-carrier protein] + NADP+ <=> 3-Oxohexanoyl-[acp] + NADPH + H+ (R04953, EC 1.1.1.100). Catalysed by 3-oxoacyl-[acyl-carrier protein] reductase: PQG83_08225, PQG83_15900, fabG.
(7) (3R)-3-Hydroxyhexanoyl-[acyl-carrier protein] => trans-Hex-2-enoyl-[acp]. (3R)-3-Hydroxyhexanoyl-[acyl-carrier protein] <=> trans-Hex-2-enoyl-[acp] + H2O (R04954, EC 4.2.1.59). Catalysed by 3-hydroxyacyl-[acyl-carrier-protein] dehydratase: fabZ.
(8) trans-Hex-2-enoyl-[acp] => Hexanoyl-[acp]. Reaction R04955 or R04956.
(9) Hexanoyl-[acp] + Malonyl-[acyl-carrier protein] => 3-Oxooctanoyl-[acp]. Hexanoyl-[acp] + Malonyl-[acyl-carrier protein] <=> 3-Oxooctanoyl-[acp] + CO2 + Acyl-carrier protein (R04957, EC 2.3.1.179). Catalysed by 3-oxoacyl-[acyl-carrier-protein] synthase II: fabF.
(10) 3-Oxooctanoyl-[acp] => (3R)-3-Hydroxyoctanoyl-[acyl-carrier protein]. (3R)-3-Hydroxyoctanoyl-[acyl-carrier protein] + NADP+ <=> 3-Oxooctanoyl-[acp] + NADPH + H+ (R04536, EC 1.1.1.100). Catalysed by 3-oxoacyl-[acyl-carrier protein] reductase: PQG83_08225, PQG83_15900, fabG.
(11) (3R)-3-Hydroxyoctanoyl-[acyl-carrier protein] => trans-Oct-2-enoyl-[acp]. (3R)-3-Hydroxyoctanoyl-[acyl-carrier protein] <=> trans-Oct-2-enoyl-[acp] + H2O (R04537, EC 4.2.1.59). Catalysed by 3-hydroxyacyl-[acyl-carrier-protein] dehydratase: fabZ.
(12) trans-Oct-2-enoyl-[acp] => Octanoyl-[acp]. Reaction R04958 or R04959.
(13) Octanoyl-[acp] + Malonyl-[acyl-carrier protein] => 3-Oxodecanoyl-[acp]. Octanoyl-[acp] + Malonyl-[acyl-carrier protein] <=> 3-Oxodecanoyl-[acp] + CO2 + Acyl-carrier protein (R04960, EC 2.3.1.179). Catalysed by 3-oxoacyl-[acyl-carrier-protein] synthase II: fabF.
(14) 3-Oxodecanoyl-[acp] => (3R)-3-Hydroxydecanoyl-[acyl-carrier protein]. (3R)-3-Hydroxydecanoyl-[acyl-carrier protein] + NADP+ <=> 3-Oxodecanoyl-[acp] + NADPH (R04534, EC 1.1.1.100). Catalysed by 3-oxoacyl-[acyl-carrier protein] reductase: PQG83_08225, PQG83_15900, fabG.
(15) (3R)-3-Hydroxydecanoyl-[acyl-carrier protein] => trans-Dec-2-enoyl-[acp]. (3R)-3-Hydroxydecanoyl-[acyl-carrier protein] <=> trans-Dec-2-enoyl-[acp] + H2O (R04535, EC 4.2.1.59). Catalysed by 3-hydroxyacyl-[acyl-carrier-protein] dehydratase: fabZ.
(16) trans-Dec-2-enoyl-[acp] => Decanoyl-[acp]. Reaction R04961 or R04962.
(17) Decanoyl-[acp] + Malonyl-[acyl-carrier protein] => 3-Oxododecanoyl-[acp]. Decanoyl-[acp] + Malonyl-[acyl-carrier protein] <=> 3-Oxododecanoyl-[acp] + CO2 + Acyl-carrier protein (R04963, EC 2.3.1.179). Catalysed by 3-oxoacyl-[acyl-carrier-protein] synthase II: fabF.
(18) 3-Oxododecanoyl-[acp] => (3R)-3-Hydroxydodecanoyl-[acyl-carrier protein]. (3R)-3-Hydroxydodecanoyl-[acyl-carrier protein] + NADP+ <=> 3-Oxododecanoyl-[acp] + NADPH + H+ (R04964, EC 1.1.1.100). Catalysed by 3-oxoacyl-[acyl-carrier protein] reductase: PQG83_08225, PQG83_15900, fabG.
(19) (3R)-3-Hydroxydodecanoyl-[acyl-carrier protein] => trans-Dodec-2-enoyl-[acp]. (3R)-3-Hydroxydodecanoyl-[acyl-carrier protein] <=> trans-Dodec-2-enoyl-[acp] + H2O (R04965, EC 4.2.1.59). Catalysed by 3-hydroxyacyl-[acyl-carrier-protein] dehydratase: fabZ.
(20) trans-Dodec-2-enoyl-[acp] => Dodecanoyl-[acyl-carrier protein]. Reaction R04724 or R04725.
(21) Dodecanoyl-[acyl-carrier protein] + Malonyl-[acyl-carrier protein] => 3-Oxotetradecanoyl-[acp]. Dodecanoyl-[acyl-carrier protein] + Malonyl-[acyl-carrier protein] <=> 3-Oxotetradecanoyl-[acp] + CO2 + Acyl-carrier protein (R04726, EC 2.3.1.179). Catalysed by 3-oxoacyl-[acyl-carrier-protein] synthase II: fabF.
(22) 3-Oxotetradecanoyl-[acp] => (3R)-3-Hydroxytetradecanoyl-[acyl-carrier protein]. (3R)-3-Hydroxytetradecanoyl-[acyl-carrier protein] + NADP+ <=> 3-Oxotetradecanoyl-[acp] + NADPH + H+ (R04566, EC 1.1.1.100). Catalysed by 3-oxoacyl-[acyl-carrier protein] reductase: PQG83_08225, PQG83_15900, fabG.
(23) (3R)-3-Hydroxytetradecanoyl-[acyl-carrier protein] => trans-Tetradec-2-enoyl-[acp]. (3R)-3-Hydroxytetradecanoyl-[acyl-carrier protein] <=> trans-Tetradec-2-enoyl-[acp] + H2O (R04568, EC 4.2.1.59). Catalysed by 3-hydroxyacyl-[acyl-carrier-protein] dehydratase: fabZ.
(24) trans-Tetradec-2-enoyl-[acp] => Tetradecanoyl-[acp]. Reaction R04966 or R04967.
(25) Tetradecanoyl-[acp] + Malonyl-[acyl-carrier protein] => 3-Oxohexadecanoyl-[acp]. Tetradecanoyl-[acp] + Malonyl-[acyl-carrier protein] <=> 3-Oxohexadecanoyl-[acp] + CO2 + Acyl-carrier protein (R04968, EC 2.3.1.179). Catalysed by 3-oxoacyl-[acyl-carrier-protein] synthase II: fabF.
(26) 3-Oxohexadecanoyl-[acp] => (3R)-3-Hydroxypalmitoyl-[acyl-carrier protein]. (3R)-3-Hydroxypalmitoyl-[acyl-carrier protein] + NADP+ <=> 3-Oxohexadecanoyl-[acp] + NADPH + H+ (R04543, EC 1.1.1.100). Catalysed by 3-oxoacyl-[acyl-carrier protein] reductase: PQG83_08225, PQG83_15900, fabG.
(27) (3R)-3-Hydroxypalmitoyl-[acyl-carrier protein] => trans-Hexadec-2-enoyl-[acp]. (3R)-3-Hydroxypalmitoyl-[acyl-carrier protein] <=> trans-Hexadec-2-enoyl-[acp] + H2O (R04544, EC 4.2.1.59). Catalysed by 3-hydroxyacyl-[acyl-carrier-protein] dehydratase: fabZ.
(28) trans-Hexadec-2-enoyl-[acp] => Hexadecanoyl-[acp]. Reaction R04969 or R04970.

[Fatty acid biosynthesis, initiation (module M00082, complete in this genome)]
(1) Acetyl-CoA => Malonyl-CoA. ATP + Acetyl-CoA + HCO3- <=> ADP + Orthophosphate + Malonyl-CoA (R00742, EC 6.4.1.2). Catalysed by acetyl-CoA carboxylase, biotin carboxylase subunit: accC (PQG83_08240); acetyl-CoA carboxylase carboxyl transferase subunit alpha: PQG83_10560; acetyl-CoA carboxylase carboxyl transferase subunit beta: accD (PQG83_03085); acetyl-CoA carboxylase biotin carboxyl carrier protein: accB (PQG83_08245).
(2) Malonyl-CoA => Malonyl-[acyl-carrier protein]. Malonyl-CoA + Acyl-carrier protein <=> CoA + Malonyl-[acyl-carrier protein] (R01626, EC 2.3.1.39). Catalysed by [acyl-carrier-protein] S-malonyltransferase: fabD (PQG83_17925).
(3) From the substrate of step 1: Acetyl-CoA => Acetyl-[acyl-carrier protein]. Reaction R01624.
(4) Acetyl-[acyl-carrier protein] + Malonyl-[acyl-carrier protein] => Acetoacetyl-[acp]. Reaction R04355 (fabF), as in step 1 of module M00083.
- Alternative to steps 3-4: Acetyl-CoA + Malonyl-[acyl-carrier protein] => Acetoacetyl-[acp]. Acetyl-CoA + Malonyl-[acyl-carrier protein] <=> Acetoacetyl-[acp] + CoA + CO2 (R10707, EC 2.3.1.180). Catalysed by 3-oxoacyl-[acyl-carrier-protein] synthase III: PQG83_11640, PQG83_17915.

[Further reactions]
- trans-Hexadec-2-enoyl-CoA <=> (S)-3-Hydroxyhexadecanoyl-CoA. (S)-3-Hydroxyhexadecanoyl-CoA <=> trans-Hexadec-2-enoyl-CoA + H2O (R04738, EC 4.2.1.17). Catalysed by enoyl-CoA hydratase: PQG83_04605.
- trans-Tetradec-2-enoyl-CoA <=> (S)-3-Hydroxytetradecanoyl-CoA. (S)-3-Hydroxytetradecanoyl-CoA <=> trans-Tetradec-2-enoyl-CoA + H2O (R04740, EC 4.2.1.17). Catalysed by enoyl-CoA hydratase: PQG83_04605.
- 2-trans-Dodecenoyl-CoA <=> (S)-3-Hydroxydodecanoyl-CoA. (S)-3-Hydroxydodecanoyl-CoA <=> 2-trans-Dodecenoyl-CoA + H2O (R04170, EC 4.2.1.17). Catalysed by enoyl-CoA hydratase: PQG83_04605.
- trans-Dec-2-enoyl-CoA <=> (S)-Hydroxydecanoyl-CoA. (S)-Hydroxydecanoyl-CoA <=> trans-Dec-2-enoyl-CoA + H2O (R04744, EC 4.2.1.17). Catalysed by enoyl-CoA hydratase: PQG83_04605.
- trans-Oct-2-enoyl-CoA <=> (S)-3-Hydroxyoctanoyl-CoA. (S)-3-Hydroxyoctanoyl-CoA <=> trans-Oct-2-enoyl-CoA + H2O (R04746, EC 4.2.1.17). Catalysed by enoyl-CoA hydratase: PQG83_04605.
- 3-Oxohexanoyl-CoA <=> Butanoyl-CoA + Acetyl-CoA. Acetyl-CoA + Butanoyl-CoA <=> CoA + 3-Oxohexanoyl-CoA (R01177, EC 2.3.1.9). Catalysed by acetyl-CoA C-acetyltransferase: PQG83_04655, PQG83_04680.
- Crotonoyl-CoA <=> (S)-3-Hydroxybutanoyl-CoA. (S)-3-Hydroxybutanoyl-CoA <=> Crotonoyl-CoA + H2O (R03026, EC 4.2.1.17). Catalysed by enoyl-CoA hydratase: PQG83_04605.
- Acetoacetyl-CoA <=> Acetyl-CoA. 2 Acetyl-CoA <=> CoA + Acetoacetyl-CoA (R00238, EC 2.3.1.9). Catalysed by acetyl-CoA C-acetyltransferase: PQG83_04655, PQG83_04680.
- Hexadecanoic acid => Palmitoyl-CoA. ATP + Hexadecanoic acid + CoA <=> AMP + Palmitoyl-CoA + Diphosphate (R01280, EC 6.2.1.3). Catalysed by long-chain-fatty-acid---CoA ligase: PQG83_05865, PQG83_15020.
- Hexadecanoyl-[acp] => 3-Oxostearoyl-[acp]. Hexadecanoyl-[acp] + Malonyl-[acyl-carrier protein] <=> 3-Oxostearoyl-[acp] + Acyl-carrier protein + CO2 (R07762, EC 2.3.1.179). Catalysed by 3-oxoacyl-[acyl-carrier-protein] synthase II: fabF.
- 3-Oxostearoyl-[acp] => (3R)-3-Hydroxyoctadecanoyl-[acyl-carrier protein]. 3-Oxostearoyl-[acp] + NADPH + H+ <=> (3R)-3-Hydroxyoctadecanoyl-[acyl-carrier protein] + NADP+ (R07763, EC 1.1.1.100). Catalysed by 3-oxoacyl-[acyl-carrier protein] reductase: PQG83_08225, PQG83_15900, fabG.
- (3R)-3-Hydroxyoctadecanoyl-[acyl-carrier protein] => (2E)-Octadecenoyl-[acp]. (3R)-3-Hydroxyoctadecanoyl-[acyl-carrier protein] <=> (2E)-Octadecenoyl-[acp] + H2O (R07764, EC 2.3.1.-, 4.2.1.-). Catalysed by 3-hydroxyacyl-[acyl-carrier-protein] dehydratase: fabZ.
- Links Stearoyl-CoA and Oleoyl-CoA. Stearoyl-CoA + 2 Ferrocytochrome b5 + Oxygen + 2 H+ <=> Oleoyl-CoA + 2 Ferricytochrome b5 + 2 H2O (R02222, EC 1.14.19.1). Catalysed by stearoyl-CoA desaturase (Delta-9 desaturase): PQG83_14825, PQG83_15190.

[Modules complete in this genome]
- beta-Oxidation, acyl-CoA synthesis (M00086)
- Fatty acid biosynthesis, initiation (M00082)
- Fatty acid biosynthesis, elongation (M00083)
